One subsystem of SRR9275333.asm1 (Gibbons-Lab/2021_microbiome_course_data), a genome-scale metabolic model of an organism or community that the file does not name: 3 reactions and 2 genes.
The model file names no subsystems; reactions are grouped by the subsystem or pathway that their identifiers have in BiGG, VMH, KEGG or MetaCyc, so a group may be only a fragment of its pathway.

reaction | equation | compartment | EC | gene rule | PMID
Alpha-N-arabinofuranosidase | Alpha-L-Arabinan (3 subunits) + 2 H2O → 3 L-Arabinose | extracellular space | - | k141_23_18 | -
Arabinose reductase | L-Arabinose + H+ + NADPH → L Arabinitol + NADP+ | cytosol | 1.1.1.2, 1.1.1.21 | k141_42_152 | -
D-ribulokinase (D-ribulose) | ATP + D-Ribulose → ADP + H+ + D-Ribulose 5-phosphate | cytosol | 2.7.1.16, 2.7.1.47 | - | -

Genes: k141_23_18, k141_42_152

Subsystem: Pentose and glucuronate interconversions